A KEGG organism pathway
Organism: Streptococcus pyogenes HSC5 (serotype M14) (Prokaryotes > Bacteria > Bacilli > Streptococcus)
Projected from a reference pathway through KEGG orthologs, so not all of it need apply to this organism.
Only part of this genome's gene assignments is listed here.

[Interactions and regulation (reference wiring, genes placed by orthology)]
* Key: -> activation, -| inhibition, => induced expression, =| repressed expression, --- binding, -+- dissociation, ..> indirect effect, -/- lost interaction, ... state change.
* L897_05585 [ptsI] -> L897_05590 [ptsH] (phosphorylation)
* L897_05590 [ptsH] -> L897_07410 [scrA]; L897_02590 [bglF]; L897_08870 [treB]; L897_08215 [lacF]; the complex of L897_07140 [manY] + L897_04035 [manXa]/L897_07135 [manX]; the complex of L897_02805 [agaV] + L897_02795 [agaE] + L897_02800 [agaW] + L897_02815 [agaF]; L897_02815 [agaF]; L897_08345 [ulaC]; the complex of L897_04045 [gfrC] + L897_04040 [gfrB]; the complex of L897_07010 [gatB] + L897_07005 [gatC] + L897_07015 [gatA] (phosphorylation)
* The complex of L897_07140 [manY] + L897_04035 [manXa]/L897_07135 [manX] is linked to D-Mannose 6-phosphate (relation type not given)
* The complex of L897_04045 [gfrC] + L897_04040 [gfrB] is linked to Fructoselysine 6-phosphate/Glucoselysine-6-phosphate (relation type not given)
* L897_02590 [bglF] is linked to Arbutin 6-phosphate/Salicin 6-phosphate (relation type not given)
* L897_07410 [scrA] is linked to Sucrose 6-phosphate (relation type not given)
* L897_02815 [agaF] is linked to D-Galactosamine 6-phosphate (relation type not given)
* The complex of L897_02805 [agaV] + L897_02795 [agaE] + L897_02800 [agaW] + L897_02815 [agaF] is linked to N-Acetyl-D-galactosamine 6-phosphate (relation type not given)
* L897_08870 [treB] is linked to alpha,alpha'-Trehalose 6-phosphate (relation type not given)
* L897_08215 [lacF] is linked to Lactose 6'-phosphate (relation type not given)
* The complex of L897_07010 [gatB] + L897_07005 [gatC] + L897_07015 [gatA] is linked to D-Galactose 6-phosphate (relation type not given)
* L897_08345 [ulaC] is linked to L-Ascorbate 6-phosphate (relation type not given)
* L897_05590 [ptsH] -> L897_03490 [fruA] (phosphorylation)
* D-Mannose is linked to the complex of L897_07140 [manY] + L897_04035 [manXa]/L897_07135 [manX] (relation type not given)
* L897_03485 [fruK] is linked to beta-D-Fructose 1,6-bisphosphate (relation type not given)
* Fructoselysine/Glucoselysine is linked to the complex of L897_04045 [gfrC] + L897_04040 [gfrB] (relation type not given)
* Sucrose is linked to L897_07410 [scrA] (relation type not given)
* Arbutin/Salicin is linked to L897_02590 [bglF] (relation type not given)
* N-Acetyl-D-galactosamine is linked to the complex of L897_02805 [agaV] + L897_02795 [agaE] + L897_02800 [agaW] + L897_02815 [agaF] (relation type not given)
* D-Galactosamine is linked to L897_02815 [agaF] (relation type not given)
* alpha,alpha-Trehalose is linked to L897_08870 [treB] (relation type not given)
* Lactose is linked to L897_08215 [lacF] (relation type not given)
* Ascorbate is linked to L897_08345 [ulaC] (relation type not given)
* D-Galactose is linked to the complex of L897_07010 [gatB] + L897_07005 [gatC] + L897_07015 [gatA] (relation type not given)

[Genes]
* L897_03485: 1-phosphofructokinase [K00882; EC 2.7.1.56]
* L897_02815: N-acetylgalactosamine PTS system EIIA component [K02744; EC 2.7.1.-]
* L897_02805: N-acetylgalactosamine PTS system EIIB component [K02745; EC 2.7.1.-]
* L897_02800: N-acetylgalactosamine PTS system EIIC component [K02746]
* L897_02795: N-acetylgalactosamine PTS system EIID component [K02747]
* L897_02590: beta-glucoside PTS system EIICBA component [K02757; EC 2.7.1.-]
* L897_03490: fructose PTS system EIIBC or EIIC component [K02770; EC 2.7.1.202]
* L897_05590: phosphocarrier protein HPr [K02784]
* L897_08215: lactose PTS system EIIA component [K02786; EC 2.7.1.207]
* L897_04035: mannose PTS system EIIA component [K02793; EC 2.7.1.191]
* L897_07135: mannose PTS system EIIAB component [K02794; EC 2.7.1.191]
* L897_07140: mannose PTS system EIIC component [K02795]
* L897_07410: sucrose PTS system EIIBCA or EIIBC component [K02810; EC 2.7.1.211]
* L897_08870: trehalose PTS system EIIBC or EIIBCA component [K02819; EC 2.7.1.201]
* L897_08345: PTS fructose transporter subunit IIA [K02821; EC 2.7.1.194]
* L897_05585: phosphoenolpyruvate-protein phosphotransferase (PTS system enzyme I) [K08483; EC 2.7.3.9]
* L897_04040: fructoselysine/glucoselysine PTS system EIIB component [K19507; EC 2.7.1.-]
* L897_04045: fructoselysine/glucoselysine PTS system EIIC component [K19508]
* L897_08465: maltose PTS system EIICB or EIICBA component [K20108; EC 2.7.1.208]
* L897_07015: galactose PTS system EIIA component [K20112; EC 2.7.1.204]
* L897_07010: galactose PTS system EIIB component [K20113; EC 2.7.1.204]
* L897_07005: galactose PTS system EIIC component [K20114]

This pathway is Phosphotransferase system (PTS) - Streptococcus pyogenes HSC5 (serotype M14).
KEGG pathway spyh02060
Class: Environmental Information Processing > Membrane transport
